Escherichia_coli (ChildrenGutMicrobialGEMs): Citrate cycle (TCA cycle)
Organism: Escherichia coli
11 reactions.

reaction | equation | compartment | EC | gene rule | PMID
rxn01387: Isocitrate:NADP+ oxidoreductase (decarboxylating) | NADP + Isocitrate <-> H+ + NADPH + Oxalosuccinate | cytosol | 1.1.1.42 | - | -
rxn00199: Oxalosuccinate:NADP+ oxidoreductase (decarboxylating) | H+ + Oxalosuccinate -> CO2 + 2-Oxoglutarate | cytosol | 1.1.1.42 | - | -
rxn00441: 2-Oxoglutarate:Thiamin diphosphate 2-oxidoreductase(decarboxylating | H+ + 2-Oxoglutarate + TPP -> CO2 + 3-Carboxy-1-hydroxypropyl-ThPP | cytosol | 1.2.4.2 | - | -
rxn02376: 3-Carboxy-1-hydroxypropyl-ThPP:lipoamde | Lipoamide + 3-Carboxy-1-hydroxypropyl-ThPP <-> TPP + S-Succinyldihydrolipoamide | cytosol | 1.2.4.2 | - | -
rxn01872: succinyl-CoA:enzyme N6-(dihydrolipoyl)lysine S-succinyltransferase | Succinyl-CoA + Dihydrolipoamide <-> CoA + S-Succinyldihydrolipoamide | cytosol | 2.3.1.61 | - | -
rxn00248: (S)-malate:NAD+ oxidoreductase | NAD + L-Malate <-> H+ + NADH + Oxaloacetate | cytosol | 1.1.1.299 | - | -
rxn00256: Citrate oxaloacetate-lyase ((pro-3S)-CH2COO- -> acetyl-CoA) | Acetyl-CoA + H2O + Oxaloacetate -> H+ + CoA + Citrate | cytosol | 2.3.3.1 | - | -
rxn00974: citrate hydro-lyase | Citrate <-> H2O + cis-Aconitate | cytosol | 4.2.1.3 | - | -
rxn01388: isocitrate hydro-lyase | Isocitrate <-> H2O + cis-Aconitate | cytosol | 4.2.1.3 | - | -
rxn00799: (S)-Malate hydro-lyase | L-Malate <-> Fumarate + H2O | cytosol | 4.2.1.2 | - | -
rxn00285: Succinate:CoA ligase (ADP-forming) | ATP + CoA + Succinate <-> ADP + Phosphate + Succinyl-CoA | cytosol | 6.2.1.4 | - | -